Transport in Limosilactobacillus mucosae LM1
Subsystem of Lactobacillus mucosae LM1 (Tjmoutinho/Lactobacillus), a genome-scale metabolic model of Limosilactobacillus mucosae LM1. It holds 85 reactions and 48 genes.
The model file names no subsystems; reactions are grouped by the subsystem or pathway that their identifiers have in BiGG, VMH, KEGG or MetaCyc, so a group may be only a fragment of its pathway.

reaction | equation | compartment | EC | gene rule | PMID
rxn10118_c: hydrogenase (ubiquinone-8: 2 protons) | 2 H+ [cytosol] + H2 [cytosol] + Ubiquinone-8 [cytosol] => 2 H+ [extracellular] + Ubiquinol-8 [cytosol] | several | 1.18.99.1 | 1130798_._3_._peg_._152 | -
rxn05614_c: L-methionine R-oxide transport via ABC system | H2O [cytosol] + ATP [cytosol] + L-methionine R-oxide [extracellular] => ADP [cytosol] + Phosphate [cytosol] + H+ [cytosol] + L-methionine R-oxide [cytosol] | several | - | (1130798_._3_._peg_._1142 or 1130798_._3_._peg_._87) and 1130798_._3_._peg_._1140 | -
rxn10344_c: Lead (Pb+2) ABC transporter | H2O [cytosol] + ATP [cytosol] + Pb [cytosol] => ADP [cytosol] + Phosphate [cytosol] + H+ [cytosol] + Pb [extracellular] | several | - | 1130798_._3_._peg_._1009 or 1130798_._3_._peg_._1010 or 1130798_._3_._peg_._1501 or 1130798_._3_._peg_._1777 or 1130798_._3_._peg_._320 or 1130798_._3_._peg_._853 | -
rxn05582_c: glycine transport in/out via proton symport | Glycine [extracellular] + H+ [extracellular] <=> Glycine [cytosol] + H+ [cytosol] | several | 2.A.3.1.- | 1130798_._3_._peg_._1012 or 1130798_._3_._peg_._190 | -
rxn05647_c: salicin transport via PEP:Pyr PTS | Phosphoenolpyruvate [cytosol] + Salicin [extracellular] <=> Pyruvate [cytosol] + Salicin-6P [cytosol] | several | - | 1130798_._3_._peg_._1040 or 1130798_._3_._peg_._1653 | -
rxn05569_c: D-glucosamine transport via PEP:Pyr PTS | Phosphoenolpyruvate [cytosol] + GLUM [extracellular] <=> Pyruvate [cytosol] + D-Glucosamine phosphate [cytosol] | several | - | 1130798_._3_._peg_._1040 or 1130798_._3_._peg_._1653 | -
rxn05560_c: D-fructose transport via PEP:Pyr PTS | Phosphoenolpyruvate [cytosol] + D-Fructose [extracellular] <=> Pyruvate [cytosol] + D-fructose-1-phosphate [cytosol] | several | - | 1130798_._3_._peg_._1040 or 1130798_._3_._peg_._1653 | -
rxn05617_c: mannitol transport via PEP:Pyr PTS | Phosphoenolpyruvate [cytosol] + D-Mannitol [extracellular] <=> Pyruvate [cytosol] + D-mannitol-1-phosphate [cytosol] | several | - | 1130798_._3_._peg_._1040 or 1130798_._3_._peg_._1653 | -
rxn05607_c: maltose transport via PEP:Pyr PTS | Phosphoenolpyruvate [cytosol] + Maltose [extracellular] <=> Pyruvate [cytosol] + maltose-6-phosphate [cytosol] | several | - | 1130798_._3_._peg_._1040 or 1130798_._3_._peg_._1653 | -
rxn05655_c: sucrose transport via PEP:Pyr PTS | Phosphoenolpyruvate [cytosol] + Sucrose [extracellular] <=> Pyruvate [cytosol] + 6-Phosphosucrose [cytosol] | several | - | (1130798_._3_._peg_._1040 or 1130798_._3_._peg_._1653) and 1130798_._3_._peg_._1551 and 1130798_._3_._peg_._1551 | -
rxn05567_c: Galactitol transport via PEP:Pyr PTS | Phosphoenolpyruvate [cytosol] + Dulcose [extracellular] <=> Pyruvate [cytosol] + Galactitol 1-phosphate [cytosol] | several | - | 1130798_._3_._peg_._1040 or 1130798_._3_._peg_._1653 | -
rxn05485_c: N-Acetyl-D-glucosamine transport via PEP:Pyr PTS | Phosphoenolpyruvate [cytosol] + N-Acetyl-D-glucosamine [extracellular] <=> Pyruvate [cytosol] + N-Acetyl-D-glucosamine 6-phosphate [cytosol] | several | - | 1130798_._3_._peg_._1040 or 1130798_._3_._peg_._1653 | -
rxn05501_c: arbutin transport via PEP:Pyr PTS | Phosphoenolpyruvate [cytosol] + Ursin [extracellular] <=> Pyruvate [cytosol] + Arbutin-6P [cytosol] | several | - | 1130798_._3_._peg_._1040 or 1130798_._3_._peg_._1653 | -
rxn10184_c: D-sorbitol transport via PEP:Pyr PTS | Phosphoenolpyruvate [cytosol] + Sorbitol [extracellular] <=> Pyruvate [cytosol] + Sorbitol 6-phosphate [cytosol] | several | - | 1130798_._3_._peg_._1040 or 1130798_._3_._peg_._1653 | -
rxn05610_c: D-mannose transport via PEP:Pyr PTS | Phosphoenolpyruvate [cytosol] + D-Mannose [extracellular] <=> Pyruvate [cytosol] + D-mannose-6-phosphate [cytosol] | several | - | 1130798_._3_._peg_._546 or ((1130798_._3_._peg_._1040 or 1130798_._3_._peg_._1653) and 1130798_._3_._peg_._544 and 1130798_._3_._peg_._544 and 1130798_._3_._peg_._545) | -
rxn05226_c: D-glucose transport via PEP:Pyr PTS | D-Glucose [extracellular] + Phosphoenolpyruvate [cytosol] <=> Pyruvate [cytosol] + D-glucose-6-phosphate [cytosol] | several | - | 1130798_._3_._peg_._1040 or 1130798_._3_._peg_._1653 | -
rxn02005_c: trehalose transport via PEP:Pyr PTS | Phosphoenolpyruvate [cytosol] + TRHL [extracellular] <=> Pyruvate [cytosol] + Trehalose 6-phosphate [cytosol] | several | - | 1130798_._3_._peg_._1040 or 1130798_._3_._peg_._1653 | -
rxn05516_c: Cadmium-translocating P-type ATPase | H2O [cytosol] + ATP [cytosol] + Cd2+ [cytosol] => ADP [cytosol] + Phosphate [cytosol] + H+ [cytosol] + Cd2+ [extracellular] | several | 3.6.3.3, 3.6.3.46, 3.A.3.-.- | 1130798_._3_._peg_._1009 or 1130798_._3_._peg_._1010 or 1130798_._3_._peg_._1501 or 1130798_._3_._peg_._1777 or 1130798_._3_._peg_._320 or 1130798_._3_._peg_._853 | -
rxn05319_c: H2Ot5 | H2O [cytosol] => H2O [extracellular] | several | - | - | -
rxn05298_c: Na+/glutamate symport | L-Glutamate [extracellular] + Na+ [extracellular] <=> L-Glutamate [cytosol] + Na+ [cytosol] | several | - | 1130798_._3_._peg_._1676 | -
rxn05571_c: D-gluconate transport via proton symport, reversible | H+ [extracellular] + GLCN [extracellular] <=> H+ [cytosol] + GLCN [cytosol] | several | - | 1130798_._3_._peg_._738 | -
rxn05466_c: Ammonia transport via diffusion | NH3 [extracellular] <=> NH3 [cytosol] | several | - | 1130798_._3_._peg_._1617 | -
rxn10131_c: arginine/ornithine antiporter | L-Arginine [extracellular] + Ornithine [cytosol] <=> L-Arginine [cytosol] + Ornithine [extracellular] | several | - | 1130798_._3_._peg_._1016 or 1130798_._3_._peg_._192 or 1130798_._3_._peg_._275 | -
rxn05219_c: nonpolar-amino-acid-transporting ATPase | H2O [cytosol] + ATP [cytosol] + L-Methionine [extracellular] => ADP [cytosol] + Phosphate [cytosol] + L-Methionine [cytosol] + H+ [cytosol] | several | 3.6.3.22 | (1130798_._3_._peg_._1142 or 1130798_._3_._peg_._87) and 1130798_._3_._peg_._1140 | -
rxn10113_c: cytochrome oxidase bo3 (ubiquinol-8: 2.5 protons) | 0.5 O2 [cytosol] + 2.5 H+ [cytosol] + Ubiquinol-8 [cytosol] => H2O [cytosol] + 2.5 H+ [extracellular] + Ubiquinone-8 [cytosol] | several | - | 1130798_._3_._peg_._151 and 1130798_._3_._peg_._152 | -
rxn05184_c: Choline ABC transport | H2O [cytosol] + ATP [cytosol] + Choline sulfate [extracellular] => ADP [cytosol] + Phosphate [cytosol] + H+ [cytosol] + Choline sulfate [cytosol] | several | - | 1130798_._3_._peg_._109 | -
rxn05150_c: zinc transport via ABC system | H2O [cytosol] + ATP [cytosol] + Zn2+ [extracellular] => ADP [cytosol] + Phosphate [cytosol] + Zn2+ [cytosol] + H+ [cytosol] | several | 3.A.1.15.-, 7.2.2.s | 1130798_._3_._peg_._277 | -
rxn05159_c: choline transport via ABC system | H2O [cytosol] + ATP [cytosol] + Choline [extracellular] => ADP [cytosol] + Phosphate [cytosol] + H+ [cytosol] + Choline [cytosol] | several | - | 1130798_._3_._peg_._109 | -
rxn05649_c: D-serine transport via proton symport | H+ [extracellular] + D-Serine [extracellular] <=> H+ [cytosol] + D-Serine [cytosol] | several | 2.A.3.1.- | 1130798_._3_._peg_._1012 or 1130798_._3_._peg_._190 | -
rxn05307_c: SERt2 | L-Serine [extracellular] + H+ [extracellular] <=> L-Serine [cytosol] + H+ [cytosol] | several | 2.A.42.-.- | 1130798_._3_._peg_._1012 or 1130798_._3_._peg_._190 | -
rxn05671_c: D-xylose transport in via proton symport | H+ [extracellular] + Xylose [extracellular] <=> H+ [cytosol] + Xylose [cytosol] | several | - | 1130798_._3_._peg_._1205 or (1130798_._3_._peg_._1189 or 1130798_._3_._peg_._1210) | -
rxn05183_c: D-methionine transport via ABC system | H2O [cytosol] + ATP [cytosol] + D-Methionine [extracellular] => ADP [cytosol] + Phosphate [cytosol] + H+ [cytosol] + D-Methionine [cytosol] | several | 7.4.2.j | (1130798_._3_._peg_._1142 or 1130798_._3_._peg_._87) and 1130798_._3_._peg_._1140 | -
rxn05202_c: Xanthine ion-coupled transport | H+ [extracellular] + XAN [extracellular] <=> H+ [cytosol] + XAN [cytosol] | several | 2.A.40.-.- | 1130798_._3_._peg_._1625 | -
rxn05494_c: D-alanine transport via proton symport | H+ [extracellular] + D-Alanine [extracellular] <=> H+ [cytosol] + D-Alanine [cytosol] | several | 2.A.3.1.- | (1130798_._3_._peg_._1012 or 1130798_._3_._peg_._190) or (1130798_._3_._peg_._1012 or 1130798_._3_._peg_._190) | -
rxn05566_c: D-galactose transport in via proton symport | H+ [extracellular] + Galactose [extracellular] <=> H+ [cytosol] + Galactose [cytosol] | several | - | 1130798_._3_._peg_._1618 | -
rxn09674_c: L-lysine reversible transport via proton symport | L-Lysine [extracellular] + H+ [extracellular] <=> L-Lysine [cytosol] + H+ [cytosol] | several | - | 1130798_._3_._peg_._1506 or 1130798_._3_._peg_._1507 | -
rxn05195_c: ATP phosphohydrolase (ferric-ion-transporting) | H2O [cytosol] + ATP [cytosol] + fe3 [extracellular] => ADP [cytosol] + Phosphate [cytosol] + H+ [cytosol] + fe3 [cytosol] | several | 3.6.3.30, 7.2.2.e | - | -
rxn05209_c: Proton sodium antiport | H+ [cytosol] + Na+ [extracellular] <=> H+ [extracellular] + Na+ [cytosol] | several | - | 1130798_._3_._peg_._261 or (1130798_._3_._peg_._1792 or 1130798_._3_._peg_._1836) or ((1130798_._3_._peg_._1792 or 1130798_._3_._peg_._1836) and 1130798_._3_._peg_._1794) | -
rxn05618_c: manganese transport in via proton symport | Mn2+ [extracellular] + H+ [extracellular] => Mn2+ [cytosol] + H+ [cytosol] | several | 2.A.55.-.- | 1130798_._3_._peg_._1716 | -
rxn10474_c: cobalt transport in/out via permease (no H+) | Co2+ [cytosol] <=> Co2+ [extracellular] | several | - | 1130798_._3_._peg_._1624 | -
rxn05613_c: L-methionine S-oxide transport via ABC system | H2O [cytosol] + ATP [cytosol] + L-Methionine S-oxide [extracellular] => ADP [cytosol] + Phosphate [cytosol] + H+ [cytosol] + L-Methionine S-oxide [cytosol] | several | - | (1130798_._3_._peg_._1142 or 1130798_._3_._peg_._87) and 1130798_._3_._peg_._1140 | -
rxn10473_c: chlorideion transport out via diffusion | Cl- [cytosol] <=> Cl- [extracellular] | several | - | 1130798_._3_._peg_._1572 | -
rxn10343_c: Mercury (Hg+2) ABC transporter | H2O [cytosol] + ATP [cytosol] + Hg2+ [cytosol] => ADP [cytosol] + Phosphate [cytosol] + H+ [cytosol] + Hg2+ [extracellular] | several | - | 1130798_._3_._peg_._1009 or 1130798_._3_._peg_._1010 or 1130798_._3_._peg_._1501 or 1130798_._3_._peg_._1777 or 1130798_._3_._peg_._320 or 1130798_._3_._peg_._853 | -
rxn10806_c: cytochrome oxidase bd (menaquinol-8: 2 protons) | 0.5 O2 [cytosol] + 2 H+ [cytosol] + Menaquinol 8 [cytosol] => H2O [cytosol] + 2 H+ [extracellular] + Menaquinone 8 [cytosol] | several | - | 1130798_._3_._peg_._152 or 1130798_._3_._peg_._151 | -
rxn05201_c: Hypoxanthine ion-coupled transport | H+ [extracellular] + HYXN [extracellular] <=> H+ [cytosol] + HYXN [cytosol] | several | - | 1130798_._3_._peg_._626 | -
rxn05223_c: Biotin ABC transporter | H2O [cytosol] + ATP [cytosol] + BIOT [extracellular] => ADP [cytosol] + Phosphate [cytosol] + H+ [cytosol] + BIOT [cytosol] | several | - | 1130798_._3_._peg_._1306 | -
rxn05468_c: O2 transport via diffusion | O2 [extracellular] <=> O2 [cytosol] | several | - | - | -
rxn05197_c: Uracil permease | H+ [extracellular] + Uracil [extracellular] <=> H+ [cytosol] + Uracil [cytosol] | several | 2.A.40.-.- | 1130798_._3_._peg_._1158 | -
rxn05155_c: ATP phosphohydrolase (polar-amino-acid-importing) | H2O [cytosol] + ATP [cytosol] + L-Glutamine [extracellular] => ADP [cytosol] + Phosphate [cytosol] + L-Glutamine [cytosol] + H+ [cytosol] | several | 3.6.3.21, 7.4.2.1 | 1130798_._3_._peg_._189 | -
rxn05206_c: Potassium uptake | K+ [extracellular] <=> K+ [cytosol] | several | 1.A.1.-.- | 1130798_._3_._peg_._1083 | -
rxn05177_c: thiamine transport via ABC system | H2O [cytosol] + ATP [cytosol] + Thiamin [extracellular] => ADP [cytosol] + Phosphate [cytosol] + H+ [cytosol] + Thiamin [cytosol] | several | 7.6.2.p | 1130798_._3_._peg_._1636 and 1130798_._3_._peg_._1637 | -
rxn05467_c: CO2 transporter via diffusion | CO2 [extracellular] <=> CO2 [cytosol] | several | - | - | -
rxn12663_c: Nucleoside transport (GTP) | GTP [extracellular] => GTP [cytosol] | several | - | - | -
rxn09677_c: oxidized glutathione irreversible uniport | Oxidized glutathione [extracellular] => Oxidized glutathione [cytosol] | several | - | - | -
rxn05514_c: calcium transport in/out via proton antiporter | Ca2+ [extracellular] + H+ [cytosol] => Ca2+ [cytosol] + H+ [extracellular] | several | 2.A.19.-.- | - | -
rxn09699_c: a-ketoglutarate/malate translocator, extracellular | 2-Oxoglutarate [cytosol] + L-Malate [extracellular] => 2-Oxoglutarate [extracellular] + L-Malate [cytosol] | several | - | - | -
rxn12648_c: Dinucleoside transport (dGTP) | dGTP [extracellular] => dGTP [cytosol] | several | - | - | -
rxn12549_c: 4-Hydroxybenzoate transport via proton symport | H+ [extracellular] + 4-Hydroxybenzoate [extracellular] => H+ [cytosol] + 4-Hydroxybenzoate [cytosol] | several | - | - | -
rxn05243_c: Branched chain amino acid:H+ symporter (Leucine) | H+ [extracellular] + L-Leucine [extracellular] => H+ [cytosol] + L-Leucine [cytosol] | several | - | - | -
rxn10449_c: Cobinamide transport via ABC system | H2O [cytosol] + ATP [cytosol] + Cobinamide [extracellular] => ADP [cytosol] + Phosphate [cytosol] + H+ [cytosol] + Cobinamide [cytosol] | several | 7.6.2.g | - | -
rxn05175_c: spermidine transport via ABC system | H2O [cytosol] + ATP [cytosol] + Spermidine [extracellular] => ADP [cytosol] + Phosphate [cytosol] + H+ [cytosol] + Spermidine [cytosol] | several | 3.6.3.31 | - | -
rxn05687_c: Transport of putrescine, extracellular | H+ [extracellular] + Putrescine [extracellular] => H+ [cytosol] + Putrescine [cytosol] | several | - | - | -
rxn05237_c: ATP phosphohydrolase (polar-amino-acid-importing) | H2O [cytosol] + ATP [cytosol] + L-Cysteine [extracellular] => ADP [cytosol] + Phosphate [cytosol] + H+ [cytosol] + L-Cysteine [cytosol] | several | 3.6.3.21 | - | -
rxn13360_c: NADP transporter | NADP [extracellular] => NADP [cytosol] | several | - | - | -
rxn05255_c: folate transport via proton simport | H+ [extracellular] + Folate [extracellular] => H+ [cytosol] + Folate [cytosol] | several | - | - | -
rxn05669_c: L-valine transport in via proton symport | H+ [extracellular] + L-Valine [extracellular] => H+ [cytosol] + L-Valine [cytosol] | several | - | - | -
rxn10145_c: M-diaminopimelic acid ABC transport | H2O [cytosol] + ATP [cytosol] + meso-2,6-Diaminopimelate [extracellular] => ADP [cytosol] + Phosphate [cytosol] + H+ [cytosol] + meso-2,6-Diaminopimelate [cytosol] | several | 7.4.2.- | - | -
rxn05244_c: Branched chain amino acid:H+ symporter (Isoleucine) | H+ [extracellular] + L-Isoleucine [extracellular] => H+ [cytosol] + L-Isoleucine [cytosol] | several | - | - | -
rxn12664_c: Menaquinone transport | Menaquinone 7 [extracellular] => Menaquinone 7 [cytosol] | several | - | - | -
rxn05645_c: riboflavin transport in via proton symport | H+ [extracellular] + Riboflavin [extracellular] => H+ [cytosol] + Riboflavin [cytosol] | several | - | - | -
rxn05306_c: PHEt6 | L-Phenylalanine [extracellular] + H+ [extracellular] => L-Phenylalanine [cytosol] + H+ [cytosol] | several | 2.A.3.1.- | - | -
rxn05148_c: Heme transport via ABC system | H2O [cytosol] + ATP [cytosol] + Heme [extracellular] => ADP [cytosol] + Phosphate [cytosol] + Heme [cytosol] + H+ [cytosol] | several | - | - | -
rxn05303_c: ARGt2 | L-Arginine [extracellular] + H+ [extracellular] => L-Arginine [cytosol] + H+ [cytosol] | several | - | - | -
rxn05663_c: L-tryptophan transport in via proton symport | L-Tryptophan [extracellular] + H+ [extracellular] => L-Tryptophan [cytosol] + H+ [cytosol] | several | 2.A.3.1.- | - | -
rxn09686_c: dTTP reversible uniport | TTP [extracellular] => TTP [cytosol] | several | - | - | -
rxn10161_c: Octadecanoate transport via proton symport | H+ [extracellular] + ocdca [extracellular] => H+ [cytosol] + ocdca [cytosol] | several | - | - | -
rxn05651_c: sulfate transport in via proton symport | Sulfate [extracellular] + H+ [extracellular] => Sulfate [cytosol] + H+ [cytosol] | several | 2.A.53.-.- | - | -
rxn10832_c: CoA transporter | CoA [extracellular] => CoA [cytosol] | several | - | - | -
rxn05301_c: TYRt6 | H+ [extracellular] + L-Tyrosine [extracellular] => H+ [cytosol] + L-Tyrosine [cytosol] | several | 2.A.3.1.- | - | -
rxn12647_c: Dinucleoside transport (dATP) | dATP [extracellular] => dATP [cytosol] | several | - | - | -
rxn10124_c: NADH dehydrogenase (demethylmenaquinone-8 & 2.8 protons) | NAD [cytosol] + 2.8 H+ [extracellular] + 2-Demethylmenaquinol 8 [cytosol] => NADH [cytosol] + 3.8 H+ [cytosol] + 2-Demethylmenaquinone 8 [cytosol] | several | 1.6.5.3 | - | -
rxn10481_c: Copper transport via ABC system | H2O [cytosol] + ATP [cytosol] + Cu2+ [extracellular] => ADP [cytosol] + Phosphate [cytosol] + Cu2+ [cytosol] + H+ [cytosol] | several | - | 1130798_._3_._peg_._1009 or 1130798_._3_._peg_._1010 or 1130798_._3_._peg_._1501 or 1130798_._3_._peg_._1777 or 1130798_._3_._peg_._320 or 1130798_._3_._peg_._853 | -
rxn05528_c: Copper-transporting ATPase | H2O [cytosol] + ATP [cytosol] + Cu2+ [cytosol] => ADP [cytosol] + Phosphate [cytosol] + Cu2+ [extracellular] + H+ [cytosol] | several | 3.6.3.-, 3.6.3.4, 3.A.3.-.- | 1130798_._3_._peg_._1009 or 1130798_._3_._peg_._1010 or 1130798_._3_._peg_._1501 or 1130798_._3_._peg_._1777 or 1130798_._3_._peg_._320 or 1130798_._3_._peg_._853 | -
rxn10571_c: Mg2+-importing ATPase | H2O [cytosol] + ATP [cytosol] + Mg [extracellular] => ADP [cytosol] + Phosphate [cytosol] + H+ [cytosol] + Mg [cytosol] | several | 3.6.3.2, 7.2.2.m | - | -
rxn05616_c: magnesium transport in/out via permease (no H+) | Mg [cytosol] <=> Mg [extracellular] | several | 1.A.35.-.- | 1130798_._3_._peg_._1624 | -

Genes: 1130798_._3_._peg_._152, 1130798_._3_._peg_._1142, 1130798_._3_._peg_._87, 1130798_._3_._peg_._1140, 1130798_._3_._peg_._1009, 1130798_._3_._peg_._1010, 1130798_._3_._peg_._1501, 1130798_._3_._peg_._1777, 1130798_._3_._peg_._320, 1130798_._3_._peg_._853, 1130798_._3_._peg_._1012, 1130798_._3_._peg_._190, 1130798_._3_._peg_._1040, 1130798_._3_._peg_._1653, 1130798_._3_._peg_._1676, 1130798_._3_._peg_._738, 1130798_._3_._peg_._1617, 1130798_._3_._peg_._1016, 1130798_._3_._peg_._192, 1130798_._3_._peg_._275, 1130798_._3_._peg_._151, 1130798_._3_._peg_._109, 1130798_._3_._peg_._277, 1130798_._3_._peg_._1551, 1130798_._3_._peg_._1205, 1130798_._3_._peg_._1189, 1130798_._3_._peg_._1210, 1130798_._3_._peg_._1625, 1130798_._3_._peg_._1618, 1130798_._3_._peg_._546, 1130798_._3_._peg_._544, 1130798_._3_._peg_._545, 1130798_._3_._peg_._1506, 1130798_._3_._peg_._1507, 1130798_._3_._peg_._261, 1130798_._3_._peg_._1792, 1130798_._3_._peg_._1836, 1130798_._3_._peg_._1794, 1130798_._3_._peg_._1716, 1130798_._3_._peg_._1624, 1130798_._3_._peg_._1572, 1130798_._3_._peg_._626, 1130798_._3_._peg_._1306, 1130798_._3_._peg_._1158, 1130798_._3_._peg_._189, 1130798_._3_._peg_._1083, 1130798_._3_._peg_._1636, 1130798_._3_._peg_._1637